Citrate cycle (TCA cycle) in Acetivibrio thermocellus
Subsystem of Clostridium thermocellum DSM1313 (TrinhLab/ctherm-gem), a genome-scale metabolic model of Acetivibrio thermocellus. It holds 7 reactions and 9 genes.

1. Isocitrate:NADP+ oxidoreductase (decarboxylating), EC 1.1.1.42
   NADP+_C21H28N7O17P3 + Isocitrate_C6H8O7 => NADPH_C21H30N7O17P3 + CO2_CO2 + H+_p+1 + 2-Oxoglutarate_C5H6O5  (cytosol)
   Genes: Clo1313_1944

2. Pyruvate:carbon-dioxide ligase (ADP-forming), EC 6.4.1.1
   ATP + CO2_CO2 + Pyruvate_C3H4O3 => ADP_C10H15N5O10P2 + Orthophosphate_H3O4P + H+_p+1 + Oxaloacetate_C4H4O5  (cytosol)
   Genes: Clo1313_1523 or Clo1313_1712

3. citrate synthase, EC 2.3.3.1, 2.3.3.3
   H2O + Acetyl-CoA_C23H38N7O17P3S + Oxaloacetate_C4H4O5 => CoA_C21H36N7O16P3S + Citrate_C6H8O7 + H+_p+1  (cytosol)
   Genes: Clo1313_0578

4. 2-oxoglutarate:ferredoxin oxidoreductase (decarboxylating), EC 1.2.7.3
   CoA_C21H36N7O16P3S + 2-Oxoglutarate_C5H6O5 + 2 Oxidized ferredoxin => CO2_CO2 + 2 H+_p+1 + Succinyl-CoA_C25H40N7O19P3S + 2 Reduced ferredoxin  (cytosol)
   Genes: Clo1313_1355; Clo1313_1353; Clo1313_1356

5. oxalosuccinate carboxy-lyase (2-oxoglutarate-forming), EC 1.1.1.42
   Oxalosuccinate_C6H6O7 + H+_p+1 => CO2_CO2 + 2-Oxoglutarate_C5H6O5  (cytosol)
   Genes: Clo1313_1944

6. (S)-malate hydro-lyase (fumarate-forming), EC 4.2.1.2
   (S)-Malate_C4H6O5 <=> H2O + Fumarate_C4H4O4  (cytosol)
   Genes: Clo1313_0640 or Clo1313_0641

7. Isocitrate:NADP+ oxidoreductase, EC 1.1.1.42
   NADP+_C21H28N7O17P3 + Isocitrate_C6H8O7 => NADPH_C21H30N7O17P3 + H+_p+1 + Oxalosuccinate_C6H6O7  (cytosol)
   Genes: Clo1313_1944